One subsystem of Lactococcus lactis subsp. lactis Il1403 SEED model (ModelSEED/ProjectNotebooks), a genome-scale metabolic model of Lactococcus lactis subsp. lactis Il1403: 9 reactions and 7 genes.
The model file names no subsystems; reactions are grouped by the subsystem or pathway that their identifiers have in BiGG, VMH, KEGG or MetaCyc, so a group may be only a fragment of its pathway.

- H2S + O-Acetyl-L-homoserine -> Acetate + H+ + Homocysteine in the cytosol. O-Acetyl-L-homoserine acetate-lyase (adding methanethiol) (EC 2.5.1.49), encoded by peg.78.
- Homocysteine + 5-Methyltetrahydrofolate <-> L-Methionine + Tetrahydrofolate in the cytosol. 5-Methyltetrahydrofolate:L-homocysteine S-methyltransferase (EC 2.1.1.13), encoded by peg.1290.
- H2O + ATP + L-Methionine -> Phosphate + PPi + S-Adenosyl-L-methionine in the cytosol. ATP:L-methione S-adenosyltransferase (EC 2.5.1.6), encoded by peg.1949.
- H2O + L-Methionine -> NH3 + 2-Oxobutyrate + MTTL in the cytosol. L-Methionine methanethiol-lyase (deaminating) (EC 4.4.1.11), encoded by unknown gene.
- L-Glutamate + 4-methylthio 2-oxobutyrate <-> 2-Oxoglutarate + L-Methionine in the cytosol. 2-keto-4-methylthiobutyrate transamination (EC 2.6.1.5), encoded by unknown gene.
- H2O + S-Adenosyl-homocysteine <-> Homocysteine + Adenosine in the cytosol. S-Adenosyl-L-homocysteine hydrolase (EC 3.3.1.1), encoded by unknown gene.
- Acetyl-CoA + L-Serine <-> CoA + O-Acetyl-L-serine in the cytosol. serine O-acetyltransferase (EC 2.3.1.30), encoded by peg.1899.
- H2S + O-Acetyl-L-serine -> Acetate + H+ + L-Cysteine in the cytosol. O3-Acetyl-L-serine acetate-lyase (adding hydrogen sulfide) (EC 2.5.1.47), encoded by (peg.802) or (peg.555).
- Succinyl-CoA + L-Homoserine <-> CoA + O-Succinyl-L-homoserine in the cytosol. Succinyl-CoA:L-homoserine O-succinyltransferase (EC 2.3.1.46), encoded by peg.1965.

Subsystem: Cysteine and methionine metabolism